Pathway: Nonribosomal peptide structures - Campylobacter fetus subsp. venerealis cfvi03/293
KEGG pathway cfv01054
Organism: Campylobacter fetus subsp. venerealis cfvi03/293 (Prokaryotes > Bacteria > Campylobacterota > Campylobacter)
Projected from a reference pathway through KEGG orthologs, so not all of it need apply to this organism.
Class: Metabolism > Metabolism of terpenoids and polyketides

Genes
- CFVI03293_1451: aspartate racemase [K01779; EC 5.1.1.13]
